AGORA2 Helicobacter pylori Hp H 6: Fatty acid synthesis
Organism: Helicobacter pylori Hp H 6
99 reactions and 6 genes.
Reactions are grouped by the subsystem they have in other AGORA2 strains.

1. 2-methylpropionyl-ACPmalonyl-[acyl-carrier-protein] C-acyltransferase (decarboxylating), EC 2.3.1.41
   2-methylpropionyl-ACP,isobutyryl-ACP + H+ + Malonyl-[acyl-carrier protein] → 4-methyl-3-oxo-pentanoyl-ACP + acyl carrier protein + CO2  (cytoplasm)
   Genes: AYS12_RS03095 and AYS12_RS01425

2. 4-methyl-3-oxo-pentanoyl-ACPNADP+ oxidoreductase, EC 1.1.1.100
   4-methyl-3-oxo-pentanoyl-ACP + H+ + NADPH ⇌ 4-methyl-3-hydroxy-pentanoyl-ACP + NADP+  (cytoplasm)
   Genes: AYS12_RS02570 or AYS12_RS03105

3. 3-methylbutanoyl-ACPmalonyl-[acyl-carrier-protein] C-acyltransferase (decarboxylating), EC 2.3.1.41
   3-methylbutanoyl-ACP,isovaleryl-ACP + H+ + Malonyl-[acyl-carrier protein] → 5-methyl-3-oxo-hexanoyl-ACP + acyl carrier protein + CO2  (cytoplasm)
   Genes: AYS12_RS01425 and AYS12_RS03095

4. 5-methyl-3-oxo-hexanoyl-ACPNADP+ oxidoreductase, EC 1.1.1.100
   5-methyl-3-oxo-hexanoyl-ACP + H+ + NADPH ⇌ 5-methyl-3-hydroxy-hexanoyl-ACP + NADP+  (cytoplasm)
   Genes: AYS12_RS02570 or AYS12_RS03105

5. 5-methyl-3-hydroxy-hexanoyl-ACP hydro-lyase, EC 4.2.1.59
   5-methyl-3-hydroxy-hexanoyl-ACP → 5-methyl-trans-hex-2-enoyl-ACP + H2O  (cytoplasm)

6. 5-methyl-trans-hex-2-enoyl-ACPNAD+ oxidoreductase (A-specific), EC 1.3.1.9
   5-methyl-trans-hex-2-enoyl-ACP + H+ + NADH → 5-methyl-hexanoyl-ACP + NAD+  (cytoplasm)
   Genes: AYS12_RS01390

7. 5-methyl-hexanoyl-ACPmalonyl-[acyl-carrier-protein] C-acyltransferase (decarboxylating), EC 2.3.1.41
   5-methyl-hexanoyl-ACP + H+ + Malonyl-[acyl-carrier protein] → 7-methyl-3-oxo-octanoyl-ACP + acyl carrier protein + CO2  (cytoplasm)
   Genes: AYS12_RS01425 and AYS12_RS03095

8. 7-methyl-3-oxo-octanoyl-ACPNADP+ oxidoreductase, EC 1.1.1.100
   7-methyl-3-oxo-octanoyl-ACP + H+ + NADPH ⇌ 7-methyl-3-hydroxy-octanoyl-ACP + NADP+  (cytoplasm)
   Genes: AYS12_RS03105 or AYS12_RS02570

9. 7-methyl-3-hydroxy-octanoyl-ACP hydro-lyase, EC 4.2.1.59
   7-methyl-3-hydroxy-octanoyl-ACP → 7-methyl-trans-oct-2-enoyl-ACP + H2O  (cytoplasm)

10. 7-methyl-trans-oct-2-enoyl-ACPNAD+ oxidoreductase (A-specific), EC 1.3.1.9
   7-methyl-trans-oct-2-enoyl-ACP + H+ + NADH → 7-methyl-octanoyl-ACP + NAD+  (cytoplasm)
   Genes: AYS12_RS01390

11. 7-methyl-octanoyl-ACPmalonyl-[acyl-carrier-protein] C-acyltransferase (decarboxylating), EC 2.3.1.41
   7-methyl-octanoyl-ACP + H+ + Malonyl-[acyl-carrier protein] → 9-methyl-3-oxo-decanoyl-ACP + acyl carrier protein + CO2  (cytoplasm)
   Genes: AYS12_RS03095 and AYS12_RS01425

12. 9-methyl-3-oxo-decanoyl-ACPNADP+ oxidoreductase, EC 1.1.1.100
   9-methyl-3-oxo-decanoyl-ACP + H+ + NADPH ⇌ 9-methyl-3-hydroxy-decanoyl-ACP + NADP+  (cytoplasm)
   Genes: AYS12_RS03105 or AYS12_RS02570

13. 9-methyl-3-hydroxy-decanoyl-ACP hydro-lyase, EC 4.2.1.59
   9-methyl-3-hydroxy-decanoyl-ACP → 9-methyl-trans-dec-2-enoyl-ACP + H2O  (cytoplasm)

14. 9-methyl-trans-dec-2-enoyl-ACPNAD+ oxidoreductase (A-specific), EC 1.3.1.9
   9-methyl-trans-dec-2-enoyl-ACP + H+ + NADH → 9-methyl-decanoyl-ACP + NAD+  (cytoplasm)
   Genes: AYS12_RS01390

15. 9-methyl-decanoyl-ACPmalonyl-[acyl-carrier-protein] C-acyltransferase (decarboxylating), EC 2.3.1.41
   9-methyl-decanoyl-ACP + H+ + Malonyl-[acyl-carrier protein] → 11-methyl-3-oxo-dodecanoyl-ACP + acyl carrier protein + CO2  (cytoplasm)
   Genes: AYS12_RS01425 and AYS12_RS03095

16. 11-methyl-3-oxo-dodecanoyl-ACPNADP+ oxidoreductase, EC 1.1.1.100
   11-methyl-3-oxo-dodecanoyl-ACP + H+ + NADPH ⇌ 11-methyl-3-hydroxy-dodecanoyl-ACP + NADP+  (cytoplasm)
   Genes: AYS12_RS02570 or AYS12_RS03105

17. 11-methyl-3-hydroxy-dodecanoyl-ACP hydro-lyase, EC 4.2.1.59
   11-methyl-3-hydroxy-dodecanoyl-ACP → 11-methyl-trans-dodec-2-enoyl-ACP + H2O  (cytoplasm)

18. 11-methyl-trans-dodec-2-enoyl-ACPNAD+ oxidoreductase (A-specific), EC 1.3.1.9
   11-methyl-trans-dodec-2-enoyl-ACP + H+ + NADH → 11-methyl-dodecanoyl-ACP + NAD+  (cytoplasm)
   Genes: AYS12_RS01390

19. 11-methyl-dodecanoyl-ACPmalonyl-[acyl-carrier-protein] C-acyltransferase (decarboxylating), EC 2.3.1.41
   11-methyl-dodecanoyl-ACP + H+ + Malonyl-[acyl-carrier protein] → 13-methyl-3-oxo-tetra-decanoyl-ACP + acyl carrier protein + CO2  (cytoplasm)
   Genes: AYS12_RS03095 and AYS12_RS01425

20. 13-methyl-3-oxo-tetra-decanoyl-ACPNADP+ oxidoreductase, EC 1.1.1.100
   13-methyl-3-oxo-tetra-decanoyl-ACP + H+ + NADPH ⇌ 13-methyl-3-hydroxy-tetra-decanoyl-ACP + NADP+  (cytoplasm)
   Genes: AYS12_RS02570 or AYS12_RS03105

21. 13-methyl-3-hydroxy-tetra-decanoyl-ACP hydro-lyase, EC 4.2.1.59
   13-methyl-3-hydroxy-tetra-decanoyl-ACP → 13-methyl-trans-tetra-dec-2-enoyl-ACP + H2O  (cytoplasm)

22. 13-methyl-trans-tetra-dec-2-enoyl-ACPNAD+ oxidoreductase (A-specific), EC 1.3.1.9
   13-methyl-trans-tetra-dec-2-enoyl-ACP + H+ + NADH → 13-methyl-tetra-decanoyl-ACP + NAD+  (cytoplasm)
   Genes: AYS12_RS01390

23. 13-methyl-tetra-decanoyl-ACPmalonyl-[acyl-carrier-protein] C-acyltransferase (decarboxylating), EC 2.3.1.41
   13-methyl-tetra-decanoyl-ACP + H+ + Malonyl-[acyl-carrier protein] → 15-methyl-3-oxo-hexa-decanoyl-ACP + acyl carrier protein + CO2  (cytoplasm)
   Genes: AYS12_RS01425 and AYS12_RS03095

24. 15-methyl-3-oxo-hexa-decanoyl-ACPNADP+ oxidoreductase, EC 1.1.1.100
   15-methyl-3-oxo-hexa-decanoyl-ACP + H+ + NADPH ⇌ 15-methyl-3-hydroxy-hexa-decanoyl-ACP + NADP+  (cytoplasm)
   Genes: AYS12_RS03105 or AYS12_RS02570

25. 15-methyl-3-hydroxy-hexa-decanoyl-ACP hydro-lyase, EC 4.2.1.59
   15-methyl-3-hydroxy-hexa-decanoyl-ACP → 15-methyl-trans-hexa-dec-2-enoyl-ACP + H2O  (cytoplasm)

26. 15-methyl-trans-hexa-dec-2-enoyl-ACPNAD+ oxidoreductase (A-specific), EC 1.3.1.9
   15-methyl-trans-hexa-dec-2-enoyl-ACP + H+ + NADH → 15-methyl-hexa-decanoyl-ACP + NAD+  (cytoplasm)
   Genes: AYS12_RS01390

27. 4-methyl-3-oxo-hexanoyl-ACPmalonyl-[acyl-carrier-protein] C-acyltransferase (decarboxylating), EC 2.3.1.41
   2-methylbutanoyl-ACP,2-methylbutyryl-ACP + H+ + Malonyl-[acyl-carrier protein] → 4-methyl-3-oxo-hexanoyl-ACP + acyl carrier protein + CO2  (cytoplasm)
   Genes: AYS12_RS01425 and AYS12_RS03095

28. 4-methyl-3-oxo-hexanoyl-ACPNADP+ oxidoreductase, EC 1.1.1.100
   4-methyl-3-oxo-hexanoyl-ACP + H+ + NADPH ⇌ 4-methyl-3-hydroxy-hexanoyl-ACP + NADP+  (cytoplasm)
   Genes: AYS12_RS03105 or AYS12_RS02570

29. 4-methyl-3-hydroxy-hexanoyl-ACP hydro-lyase, EC 4.2.1.59
   4-methyl-3-hydroxy-hexanoyl-ACP → 4-methyl-trans-hex-2-enoyl-ACP + H2O  (cytoplasm)

30. 4-methyl-trans-hex-2-enoyl-ACPNAD+ oxidoreductase (A-specific), EC 1.3.1.9
   4-methyl-trans-hex-2-enoyl-ACP + H+ + NADH → 4-methyl-hexanoyl-ACP + NAD+  (cytoplasm)
   Genes: AYS12_RS01390

31. 4-methyl-hexanoyl-ACPmalonyl-[acyl-carrier-protein] C-acyltransferase (decarboxylating), EC 2.3.1.41
   4-methyl-hexanoyl-ACP + H+ + Malonyl-[acyl-carrier protein] → 6-methyl-3-oxo-octanoyl-ACP + acyl carrier protein + CO2  (cytoplasm)
   Genes: AYS12_RS03095 and AYS12_RS01425

32. 6-methyl-3-oxo-octanoyl-ACPNADP+ oxidoreductase, EC 1.1.1.100
   6-methyl-3-oxo-octanoyl-ACP + H+ + NADPH ⇌ 6-methyl-3-hydroxy-octanoyl-ACP + NADP+  (cytoplasm)
   Genes: AYS12_RS02570 or AYS12_RS03105

33. 6-methyl-3-hydroxy-octanoyl-ACP hydro-lyase, EC 4.2.1.59
   6-methyl-3-hydroxy-octanoyl-ACP → 6-methyl-trans-oct-2-enoyl-ACP + H2O  (cytoplasm)

34. 6-methyl-trans-oct-2-enoyl-ACPNAD+ oxidoreductase (A-specific), EC 1.3.1.9
   6-methyl-trans-oct-2-enoyl-ACP + H+ + NADH → 6-methyl-octanoyl-ACP + NAD+  (cytoplasm)
   Genes: AYS12_RS01390

35. 6-methyl-octanoyl-ACPmalonyl-[acyl-carrier-protein] C-acyltransferase (decarboxylating), EC 2.3.1.41
   6-methyl-octanoyl-ACP + H+ + Malonyl-[acyl-carrier protein] → 8-methyl-3-oxo-decanoyl-ACP + acyl carrier protein + CO2  (cytoplasm)
   Genes: AYS12_RS03095 and AYS12_RS01425

36. 8-methyl-3-oxo-decanoyl-ACPNADP+ oxidoreductase, EC 1.1.1.100
   8-methyl-3-oxo-decanoyl-ACP + H+ + NADPH ⇌ 8-methyl-3-hydroxy-decanoyl-ACP + NADP+  (cytoplasm)
   Genes: AYS12_RS02570 or AYS12_RS03105

37. 8-methyl-3-hydroxy-decanoyl-ACP hydro-lyase, EC 4.2.1.59
   8-methyl-3-hydroxy-decanoyl-ACP → 8-methyl-trans-dec-2-enoyl-ACP + H2O  (cytoplasm)

38. 8-methyl-trans-dec-2-enoyl-ACPNAD+ oxidoreductase (A-specific), EC 1.3.1.9
   8-methyl-trans-dec-2-enoyl-ACP + H+ + NADH → 8-methyl-decanoyl-ACP + NAD+  (cytoplasm)
   Genes: AYS12_RS01390

39. 8-methyl-decanoyl-ACPmalonyl-[acyl-carrier-protein] C-acyltransferase (decarboxylating), EC 2.3.1.41
   8-methyl-decanoyl-ACP + H+ + Malonyl-[acyl-carrier protein] → 10-methyl-3-oxo-dodecanoyl-ACP + acyl carrier protein + CO2  (cytoplasm)
   Genes: AYS12_RS01425 and AYS12_RS03095

40. 10-methyl-3-oxo-dodecanoyl-ACPNADP+ oxidoreductase, EC 1.1.1.100
   10-methyl-3-oxo-dodecanoyl-ACP + H+ + NADPH ⇌ 10-methyl-3-hydroxy-dodecanoyl-ACP + NADP+  (cytoplasm)
   Genes: AYS12_RS02570 or AYS12_RS03105

41. 10-methyl-3-hydroxy-dodecanoyl-ACP hydro-lyase, EC 4.2.1.59
   10-methyl-3-hydroxy-dodecanoyl-ACP → 10-methyl-trans-dodec-2-enoyl-ACP + H2O  (cytoplasm)

42. 10-methyl-trans-dodec-2-enoyl-ACPNAD+ oxidoreductase (A-specific), EC 1.3.1.9
   10-methyl-trans-dodec-2-enoyl-ACP + H+ + NADH → 10-methyl-dodecanoyl-ACP + NAD+  (cytoplasm)
   Genes: AYS12_RS01390

43. 10-methyl-dodecanoyl-ACPmalonyl-[acyl-carrier-protein] C-acyltransferase (decarboxylating), EC 2.3.1.41
   10-methyl-dodecanoyl-ACP + H+ + Malonyl-[acyl-carrier protein] → 12-methyl-3-oxo-tetra-decanoyl-ACP + acyl carrier protein + CO2  (cytoplasm)
   Genes: AYS12_RS03095 and AYS12_RS01425

44. 12-methyl-3-oxo-tetra-decanoyl-ACPNADP+ oxidoreductase, EC 1.1.1.100
   12-methyl-3-oxo-tetra-decanoyl-ACP + H+ + NADPH ⇌ 12-methyl-3-hydroxy-tetra-decanoyl-ACP + NADP+  (cytoplasm)
   Genes: AYS12_RS02570 or AYS12_RS03105

45. 12-methyl-3-hydroxy-tetra-decanoyl-ACP hydro-lyase, EC 4.2.1.59
   12-methyl-3-hydroxy-tetra-decanoyl-ACP → 12-methyl-trans-tetra-dec-2-enoyl-ACP + H2O  (cytoplasm)

46. 12-methyl-trans-tetra-dec-2-enoyl-ACPNAD+ oxidoreductase (A-specific), EC 1.3.1.9
   12-methyl-trans-tetra-dec-2-enoyl-ACP + H+ + NADH → 12-methyl-tetra-decanoyl-ACP + NAD+  (cytoplasm)
   Genes: AYS12_RS01390

47. 12-methyl-tetra-decanoyl-ACPmalonyl-[acyl-carrier-protein] C-acyltransferase (decarboxylating), EC 2.3.1.41
   12-methyl-tetra-decanoyl-ACP + H+ + Malonyl-[acyl-carrier protein] → 14-methyl-3-oxo-hexa-decanoyl-ACP + acyl carrier protein + CO2  (cytoplasm)
   Genes: AYS12_RS01425 and AYS12_RS03095

48. 14-methyl-3-oxo-hexa-decanoyl-ACPNADP+ oxidoreductase, EC 1.1.1.100
   14-methyl-3-oxo-hexa-decanoyl-ACP + H+ + NADPH ⇌ 14-methyl-3-hydroxy-hexa-decanoyl-ACP + NADP+  (cytoplasm)
   Genes: AYS12_RS02570 or AYS12_RS03105

49. 14-methyl-3-hydroxy-hexa-decanoyl-ACP hydro-lyase, EC 4.2.1.59
   14-methyl-3-hydroxy-hexa-decanoyl-ACP → 14-methyl-trans-hexa-dec-2-enoyl-ACP + H2O  (cytoplasm)

50. 14-methyl-trans-hexa-dec-2-enoyl-ACPNAD+ oxidoreductase (A-specific), EC 1.3.1.9
   14-methyl-trans-hexa-dec-2-enoyl-ACP + H+ + NADH → 14-methyl-hexa-decanoyl-ACP + NAD+  (cytoplasm)
   Genes: AYS12_RS01390

51. 10-methyl-trans-undec-2-enoyl-ACPNAD+ oxidoreductase (A-specific), EC 1.3.1.9
   10-methyl-trans-undec-2-enoyl-ACP + H+ + NADH → 10-methyl-undecanoyl-ACP + NAD+  (cytoplasm)
   Genes: AYS12_RS01390

52. 10-methyl-undecanoyl-ACPmalonyl-[acyl-carrier-protein] C-acyltransferase (decarboxylating), EC 2.3.1.41
   10-methyl-undecanoyl-ACP + H+ + Malonyl-[acyl-carrier protein] → 12-methyl-3-oxo-tridecanoyl-ACP + acyl carrier protein + CO2  (cytoplasm)
   Genes: AYS12_RS03095 and AYS12_RS01425

53. 12-methyl-3-oxo-tridecanoyl-ACPNADP+ oxidoreductase, EC 1.1.1.100
   12-methyl-3-oxo-tridecanoyl-ACP + H+ + NADPH ⇌ 12-methyl-3-hydroxy-tridecanoyl-ACP + NADP+  (cytoplasm)
   Genes: AYS12_RS02570 or AYS12_RS03105

54. 12-methyl-trans-tridec-2-enoyl-ACPNAD+ oxidoreductase (A-specific), EC 1.3.1.9
   12-methyl-trans-tridec-2-enoyl-ACP + H+ + NADH → 12-methyl-tridecanoyl-ACP + NAD+  (cytoplasm)
   Genes: AYS12_RS01390

55. 12-methyl-tridecanoyl-ACPmalonyl-[acyl-carrier-protein] C-acyltransferase (decarboxylating), EC 2.3.1.41
   12-methyl-tridecanoyl-ACP + H+ + Malonyl-[acyl-carrier protein] → 14-methyl-3-oxo-pentadecanoyl-ACP + acyl carrier protein + CO2  (cytoplasm)
   Genes: AYS12_RS03095 and AYS12_RS01425

56. 14-methyl-3-oxo-pentadecanoyl-ACPNADP+ oxidoreductase, EC 1.1.1.100
   14-methyl-3-oxo-pentadecanoyl-ACP + H+ + NADPH ⇌ 14-methyl-3-hydroxy-pentadecanoyl-ACP + NADP+  (cytoplasm)
   Genes: AYS12_RS03105 or AYS12_RS02570

57. 14-methyl-trans-pentadec-2-enoyl-ACPNAD+ oxidoreductase (A-specific), EC 1.3.1.9
   14-methyl-trans-pentadec-2-enoyl-ACP + H+ + NADH → 14-methyl-pentadecanoyl-ACP + NAD+  (cytoplasm)
   Genes: AYS12_RS01390

58. 4-methyl-trans-pent-2-enoyl-ACPNAD+ oxidoreductase (A-specific), EC 1.3.1.9
   4-methyl-trans-pent-2-enoyl-ACP + H+ + NADH → 4-methyl-pentanoyl-ACP + NAD+  (cytoplasm)
   Genes: AYS12_RS01390

59. 4-methyl-pentanoyl-ACPmalonyl-[acyl-carrier-protein] C-acyltransferase (decarboxylating), EC 2.3.1.41
   4-methyl-pentanoyl-ACP + H+ + Malonyl-[acyl-carrier protein] → 6-methyl-3-oxo-heptanoyl-ACP + acyl carrier protein + CO2  (cytoplasm)
   Genes: AYS12_RS01425 and AYS12_RS03095

60. 6-methyl-3-oxo-heptanoyl-ACPNADP+ oxidoreductase, EC 1.1.1.100
   6-methyl-3-oxo-heptanoyl-ACP + H+ + NADPH ⇌ 6-methyl-3-hydroxy-heptanoyl-ACP + NADP+  (cytoplasm)
   Genes: AYS12_RS03105 or AYS12_RS02570

61. 6-methyl-trans-hept-2-enoyl-ACPNAD+ oxidoreductase (A-specific), EC 1.3.1.9
   6-methyl-trans-hept-2-enoyl-ACP + H+ + NADH → 6-methyl-heptanoyl-ACP + NAD+  (cytoplasm)
   Genes: AYS12_RS01390

62. 6-methyl-heptanoyl-ACPmalonyl-[acyl-carrier-protein] C-acyltransferase (decarboxylating), EC 2.3.1.41
   6-methyl-heptanoyl-ACP + H+ + Malonyl-[acyl-carrier protein] → 8-methyl-3-oxo-nonanoyl-ACP + acyl carrier protein + CO2  (cytoplasm)
   Genes: AYS12_RS01425 and AYS12_RS03095

63. 8-methyl-3-oxo-nonanoyl-ACPNADP+ oxidoreductase, EC 1.1.1.100
   8-methyl-3-oxo-nonanoyl-ACP + H+ + NADPH ⇌ 8-methyl-3-hydroxy-nonanoyl-ACP + NADP+  (cytoplasm)
   Genes: AYS12_RS02570 or AYS12_RS03105

64. 8-methyl-trans-non-2-enoyl-ACPNAD+ oxidoreductase (A-specific), EC 1.3.1.9
   8-methyl-trans-non-2-enoyl-ACP + H+ + NADH → 8-methyl-nonanoyl-ACP + NAD+  (cytoplasm)
   Genes: AYS12_RS01390

65. 8-methyl-nonanoyl-ACPmalonyl-[acyl-carrier-protein] C-acyltransferase (decarboxylating), EC 2.3.1.41
   8-methyl-nonanoyl-ACP + H+ + Malonyl-[acyl-carrier protein] → 10-methyl-3-oxo-undecanoyl-ACP + acyl carrier protein + CO2  (cytoplasm)
   Genes: AYS12_RS03095 and AYS12_RS01425

66. 10-methyl-3-oxo-undecanoyl-ACPNADP+ oxidoreductase, EC 1.1.1.100
   10-methyl-3-oxo-undecanoyl-ACP + H+ + NADPH ⇌ 10-methyl-3-hydroxy-undecanoyl-ACP + NADP+  (cytoplasm)
   Genes: AYS12_RS03105 or AYS12_RS02570

67. beta-ketoacyl-ACP synthase, EC 2.3.1.41
   Acetyl-ACP + H+ + Malonyl-[acyl-carrier protein] → acyl carrier protein + Acetoacetyl-ACP + CO2  (cytoplasm)
   Genes: AYS12_RS01425 and AYS12_RS03095

68. 3-oxoacyl-[acyl-carrier-protein] reductase (n-C4:0), EC 1.1.1.100
   Acetoacetyl-ACP + H+ + NADPH ⇌ (3R)-3-Hydroxyacyl-[acyl-carrier protein] + NADP+  (cytoplasm)
   Genes: AYS12_RS03105 or AYS12_RS02570 or WP_001160879.1

69. 3-hydroxyacyl-[acyl-carrier-protein] dehydratase (n-C4:0), EC 4.2.1.59
   (3R)-3-Hydroxyacyl-[acyl-carrier protein] → But-2-enoyl-[acyl-carrier protein] + H2O  (cytoplasm)

70. enoyl-[acyl-carrier-protein] reductase (NADH) (n-C4:0), EC 1.3.1.9
   But-2-enoyl-[acyl-carrier protein] + H+ + NADH → Butyryl-ACP (n-C4:0ACP) + NAD+  (cytoplasm)
   Genes: AYS12_RS01390

71. 3-oxoacyl-[acyl-carrier-protein] synthase (n-C6:0), EC 2.3.1.41
   Butyryl-ACP (n-C4:0ACP) + H+ + Malonyl-[acyl-carrier protein] → 3-Oxohexanoyl-[acyl-carrier protein] + acyl carrier protein + CO2  (cytoplasm)
   Genes: AYS12_RS03095 and AYS12_RS01425

72. 3-oxoacyl-[acyl-carrier-protein] reductase (n-C6:0), EC 1.1.1.100
   3-Oxohexanoyl-[acyl-carrier protein] + H+ + NADPH ⇌ (R)-3-Hydroxyhexanoyl-[acyl-carrier protein] + NADP+  (cytoplasm)
   Genes: AYS12_RS02570 or AYS12_RS03105 or WP_001160879.1

73. 3-hydroxyacyl-[acyl-carrier-protein] dehydratase (n-C6:0), EC 4.2.1.59
   (R)-3-Hydroxyhexanoyl-[acyl-carrier protein] → H2O + trans-Hex-2-enoyl-[acyl-carrier protein]  (cytoplasm)

74. enoyl-[acyl-carrier-protein] reductase (NADH) (n-C6:0), EC 1.3.1.9
   H+ + NADH + trans-Hex-2-enoyl-[acyl-carrier protein] → Hexanoyl-ACP (n-C6:0ACP) + NAD+  (cytoplasm)
   Genes: AYS12_RS01390

75. 3-oxoacyl-[acyl-carrier-protein] synthase (n-C8:0), EC 2.3.1.41
   H+ + Hexanoyl-ACP (n-C6:0ACP) + Malonyl-[acyl-carrier protein] → 3-Oxooctanoyl-[acyl-carrier protein] + acyl carrier protein + CO2  (cytoplasm)
   Genes: AYS12_RS01425 and AYS12_RS03095

76. 3-oxoacyl-[acyl-carrier-protein] reductase (n-C8:0), EC 1.1.1.100
   3-Oxooctanoyl-[acyl-carrier protein] + H+ + NADPH ⇌ (R)-3-Hydroxyoctanoyl-[acyl-carrier protein] + NADP+  (cytoplasm)
   Genes: AYS12_RS02570 or AYS12_RS03105 or WP_001160879.1

77. 3-hydroxyacyl-[acyl-carrier-protein] dehydratase (n-C8:0), EC 4.2.1.59
   (R)-3-Hydroxyoctanoyl-[acyl-carrier protein] → H2O + trans-Oct-2-enoyl-[acyl-carrier protein]  (cytoplasm)

78. enoyl-[acyl-carrier-protein] reductase (NADH) (n-C8:0), EC 1.3.1.9
   H+ + NADH + trans-Oct-2-enoyl-[acyl-carrier protein] → NAD+ + Octanoyl-ACP (n-C8:0ACP)  (cytoplasm)
   Genes: AYS12_RS01390

79. 3-oxoacyl-[acyl-carrier-protein] synthase (n-C10:0), EC 2.3.1.41
   H+ + Malonyl-[acyl-carrier protein] + Octanoyl-ACP (n-C8:0ACP) → 3-Oxodecanoyl-[acyl-carrier protein] + acyl carrier protein + CO2  (cytoplasm)
   Genes: AYS12_RS01425 and AYS12_RS03095

80. 3-oxoacyl-[acyl-carrier-protein] reductase (n-C10:0), EC 1.1.1.100
   3-Oxodecanoyl-[acyl-carrier protein] + H+ + NADPH ⇌ (R)-3-Hydroxydecanoyl-[acyl-carrier protein] + NADP+  (cytoplasm)
   Genes: AYS12_RS03105 or AYS12_RS02570 or WP_001160879.1

81. 3-hydroxyacyl-[acyl-carrier-protein] dehydratase (n-C10:0), EC 4.2.1.59
   (R)-3-Hydroxydecanoyl-[acyl-carrier protein] → H2O + trans-Dec-2-enoyl-[acyl-carrier protein]  (cytoplasm)

82. enoyl-[acyl-carrier-protein] reductase (NADH) (n-C10:0), EC 1.3.1.9
   H+ + NADH + trans-Dec-2-enoyl-[acyl-carrier protein] → Decanoyl-ACP (n-C10:0ACP) + NAD+  (cytoplasm)
   Genes: AYS12_RS01390

83. 3-oxoacyl-[acyl-carrier-protein] synthase (n-C12:0), EC 2.3.1.41
   Decanoyl-ACP (n-C10:0ACP) + H+ + Malonyl-[acyl-carrier protein] → 3-Oxododecanoyl-[acyl-carrier protein] + acyl carrier protein + CO2  (cytoplasm)
   Genes: AYS12_RS01425 and AYS12_RS03095

84. 3-oxoacyl-[acyl-carrier-protein] reductase (n-C12:0), EC 1.1.1.100
   3-Oxododecanoyl-[acyl-carrier protein] + H+ + NADPH ⇌ (R)-3-Hydroxydodecanoyl-[acyl-carrier protein] + NADP+  (cytoplasm)
   Genes: AYS12_RS02570 or AYS12_RS03105 or WP_001160879.1

85. 3-hydroxyacyl-[acyl-carrier-protein] dehydratase (n-C12:0), EC 4.2.1.59
   (R)-3-Hydroxydodecanoyl-[acyl-carrier protein] → H2O + trans-Dodec-2-enoyl-[acyl-carrier protein]  (cytoplasm)

86. enoyl-[acyl-carrier-protein] reductase (NADH) (n-C12:0), EC 1.3.1.9
   H+ + NADH + trans-Dodec-2-enoyl-[acyl-carrier protein] → Dodecanoyl-ACP (n-C12:0ACP) + NAD+  (cytoplasm)
   Genes: AYS12_RS01390

87. 3-oxoacyl-[acyl-carrier-protein] synthase (n-C14:0), EC 2.3.1.41
   Dodecanoyl-ACP (n-C12:0ACP) + H+ + Malonyl-[acyl-carrier protein] → 3-Oxotetradecanoyl-[acyl-carrier protein] + acyl carrier protein + CO2  (cytoplasm)
   Genes: AYS12_RS01425 and AYS12_RS03095

88. 3-oxoacyl-[acyl-carrier-protein] reductase (n-C14:0), EC 1.1.1.100
   3-Oxotetradecanoyl-[acyl-carrier protein] + H+ + NADPH ⇌ (R)-3-Hydroxytetradecanoyl-[acyl-carrier protein] + NADP+  (cytoplasm)
   Genes: AYS12_RS02570 or AYS12_RS03105 or WP_001160879.1

89. 3-hydroxyacyl-[acyl-carrier-protein] dehydratase (n-C14:0), EC 4.2.1.59
   (R)-3-Hydroxytetradecanoyl-[acyl-carrier protein] → H2O + trans-Tetradec-2-enoyl-[acyl-carrier protein]  (cytoplasm)

90. enoyl-[acyl-carrier-protein] reductase (NADH) (n-C14:0), EC 1.3.1.9
   H+ + NADH + trans-Tetradec-2-enoyl-[acyl-carrier protein] → Myristoyl-ACP (n-C14:0ACP) + NAD+  (cytoplasm)
   Genes: AYS12_RS01390

91. 3-oxoacyl-[acyl-carrier-protein] synthase (n-C16:0), EC 2.3.1.41
   H+ + Malonyl-[acyl-carrier protein] + Myristoyl-ACP (n-C14:0ACP) → 3-Oxohexadecanoyl-[acyl-carrier protein] + acyl carrier protein + CO2  (cytoplasm)
   Genes: AYS12_RS03095 and AYS12_RS01425

92. 3-oxoacyl-[acyl-carrier-protein] reductase (n-C16:0), EC 1.1.1.100
   3-Oxohexadecanoyl-[acyl-carrier protein] + H+ + NADPH ⇌ R-3-hydroxypalmitoyl-[acyl-carrier protein] + NADP+  (cytoplasm)
   Genes: AYS12_RS03105 or AYS12_RS02570 or WP_001160879.1

93. 3-hydroxyacyl-[acyl-carrier-protein] dehydratase (n-C16:0), EC 4.2.1.59
   R-3-hydroxypalmitoyl-[acyl-carrier protein] → H2O + trans-Hexadec-2-enoyl-[acyl-carrier protein]  (cytoplasm)

94. enoyl-[acyl-carrier-protein] reductase (NADH) (n-C16:0), EC 1.3.1.9
   H+ + NADH + trans-Hexadec-2-enoyl-[acyl-carrier protein] → NAD+ + Palmitoyl-ACP (n-C16:0ACP)  (cytoplasm)
   Genes: AYS12_RS01390

95. 3-oxoacyl-[acyl-carrier-protein] synthase (n-C18:0), EC 2.3.1.41
   H+ + Malonyl-[acyl-carrier protein] + Palmitoyl-ACP (n-C16:0ACP) → 3-Oxooctadecanoyl-[acyl-carrier protein] + acyl carrier protein + CO2  (cytoplasm)
   Genes: AYS12_RS03095 and AYS12_RS01425

96. 3-oxoacyl-[acyl-carrier-protein] reductase (n-C18:0), EC 1.1.1.100
   3-Oxooctadecanoyl-[acyl-carrier protein] + H+ + NADPH ⇌ (R)-3-Hydroxyoctadecanoyl-[acyl-carrier protein] + NADP+  (cytoplasm)
   Genes: AYS12_RS02570 or AYS12_RS03105

97. 3-hydroxyacyl-[acyl-carrier-protein] dehydratase (n-C18:0), EC 4.2.1.59
   (R)-3-Hydroxyoctadecanoyl-[acyl-carrier protein] → H2O + trans-octadec-2-enoyl-[acyl-carrier protein]  (cytoplasm)

98. enoyl-[acyl-carrier-protein] reductase (NADH) (n-C18:0), EC 1.3.1.9
   H+ + NADH + trans-octadec-2-enoyl-[acyl-carrier protein] → NAD+ + Octadecanoyl-ACP (n-C18:0ACP)  (cytoplasm)
   Genes: AYS12_RS01390

99. Fatty Acid Synthase Polyunsaturated Fatty Acid Biosynthesis, EC 2.3.1.85
   3-Oxostearoyl-ACP + H+ + NADPH → 3-Hydroxystearoyl-ACP + NADP+  (cytoplasm)
   Genes: WP_001160879.1

Genes: AYS12_RS03105, AYS12_RS02570, WP_001160879.1, AYS12_RS01425, AYS12_RS03095, AYS12_RS01390